Pathway: Chloroalkane and chloroalkene degradation - Limosilactobacillus fermentum CECT 5716
KEGG pathway lfr00625
Organism: Limosilactobacillus fermentum CECT 5716 (Prokaryotes > Bacteria > Bacilli > Limosilactobacillus)
Projected from a reference pathway through KEGG orthologs, so not all of it need apply to this organism.
Class: Metabolism > Xenobiotics biodegradation and metabolism

Reactions
trans-3-Chloro-2-propene-1-ol => trans-3-Chloroallyl aldehyde. trans-3-Chloro-2-propene-1-ol + NAD+ <=> trans-3-Chloroallyl aldehyde + NADH + H+ (R05233, EC 1.1.1.1). Catalysed by acetaldehyde dehydrogenase / alcohol dehydrogenase: LC40_0201; alcohol dehydrogenase, propanol-preferring: LC40_0964, LC40_0999.
cis-3-Chloro-2-propene-1-ol => cis-3-Chloroallyl aldehyde. cis-3-Chloro-2-propene-1-ol + NAD+ <=> cis-3-Chloroallyl aldehyde + NADH + H+ (R05234, EC 1.1.1.1). Catalysed by acetaldehyde dehydrogenase / alcohol dehydrogenase: LC40_0201; alcohol dehydrogenase, propanol-preferring: LC40_0964, LC40_0999.
